AGORA2 Escherichia coli KTE108: Pyruvate metabolism
Organism: Escherichia coli KTE108
34 reactions and 70 genes.

1. S-(2-Hydroxyacyl)glutathione hydrolase
   H2O + S-(2-Hydroxyacyl)glutathione <-> 2-Hydroxy carboxylate + Reduced glutathione  (cytosol)
   Genes: WP_016247597.1

2. Lactoylglutathione Lyase, EC 4.4.1.5
   Reduced glutathione + methylglyoxal -> (R)-S-lactoylglutathionate(1-)  (cytosol)
   Genes: WP_001237796.1 or A1WU_RS07370
   Rhea 19072; KEGG R02530; MetaNetX MNXR100355

3. Hydroxyacylglutathione Hydrolase, EC 3.1.2.6
   H2O + (R)-S-lactoylglutathionate(1-) -> Reduced glutathione + H+ + D-lactate  (cytosol)
   Genes: (A1WU_RS14920 or WP_001686391.1) or WP_016247597.1
   Rhea 25248; KEGG R01736; MetaNetX MNXR100353

4. D-Lactate dehydrogenase irreversible, EC 1.1.2.4, 1.1.2.5
   2 Ferricytochrome c + D-lactate -> 2 Ferrocytochrome C + 2 H+ + Pyruvate  (cytosol)
   Genes: WP_001547748.1 or WP_016243713.1 or A1WU_RS04940 or A1WU_RS14645 or A1WU_RS08820
   MetaNetX MNXR68632

5. 2-aceto-2-hydroxybutanoate synthase, EC 2.2.1.6
   2-Oxobutanoate + H+ + Pyruvate -> (S)-2-Aceto-2-hydroxybutanoate + CO2  (cytosol)
   Genes: WP_000168461.1
   MetaNetX MNXR76182

6. 4-hydroxy-2-oxohexanoate pyruvate-lyase (propanal-forming)
   Propanal + Pyruvate <-> 4-Hydroxy-2-oxohexanoate  (cytosol)
   Genes: WP_001013499.1 or A1WU_RS13920

7. D-Lactate Dehydrogenase, EC 1.1.1.28
   D-lactate + NAD+ <-> H+ + NADH + Pyruvate  (cytosol)
   Genes: (A1WU_RS04940 or WP_016243713.1 or WP_001547748.1 or A1WU_RS08820 or A1WU_RS14645) or (A1WU_RS14645 or A1WU_RS08820 or WP_001547748.1 or WP_016243713.1 or A1WU_RS04940)
   Rhea 16372; KEGG R00704; MetaNetX MNXR101037

8. pyruvate formate lyase, EC 2.3.1.54
   CoA + Pyruvate -> Acetyl-CoA + Formate  (cytosol)
   Genes: (A1WU_RS11785 or A1WU_RS17985 or A1WU_RS22810) or (A1WU_RS11355 or A1WU_RS17980 or A1WU_RS11780)
   MetaNetX MNXR4175

9. acetaldehyde dehydrogenase (acetylating), EC 1.2.1.10
   Acetaldehyde + CoA + NAD+ <-> Acetyl-CoA + H+ + NADH  (cytosol)
   Genes: A1WU_RS09710 or A1WU_RS02915 or WP_000044314.1
   MetaNetX MNXR353

10. Acetyl-CoA:carbon-dioxide ligase (ADP-forming), EC 6.4.1.2
   Acetyl-CoA + Carboxybiotin-carboxyl-carrier protein -> Holocarboxylase (biotin covalent bound to Lys residue of apoC) + Malonyl-CoA  (cytosol)
   Genes: A1WU_RS15035 and A1WU_RS03765
   MetaNetX MNXR48676

11. Pyruvate-flavodoxin oxidoreductase (EC 1.2.7.-), EC 1.2.7.1
   Acetyl-CoA + CO2 + Reduced ferredoxin <-> CoA + Oxidized ferredoxin + H+ + Pyruvate  (cytosol)
   Genes: A1WU_RS08835
   MetaNetX MNXR84837

12. pyruvate oxidase, EC 1.2.2.2
   H2O + Pyruvate + Ubiquinone-8 -> Acetate + CO2 + Ubiquinol-8  (cytosol)
   Genes: A1WU_RS11510
   MetaNetX MNXR55841

13. acetate kinase, EC 2.7.2.1
   Acetate + ATP <-> Acetyl phosphate + ADP  (cytosol)
   Genes: (WP_000095707.1 or A1WU_RS22805 or A1WU_RS03865) or A1WU_RS22805
   MetaNetX MNXR390

14. acylphosphatase (2), EC 3.6.1.7
   Acetyl phosphate + H2O -> Acetate + H+ + phosphate  (cytosol)
   Genes: A1WU_RS11025
   MetaNetX MNXR461

15. Pyrophosphate:acetate phosphotransferase
   Acetate + Diphosphate -> Acetyl phosphate + phosphate  (cytosol)
   Genes: WP_001408374.1 or A1WU_RS13165 or WP_000855388.1 or A1WU_RS14060 or WP_000037993.1
   MetaNetX MNXR8294

16. phosphotransacetylase, EC 2.3.1.8
   Acetyl-CoA + phosphate <-> Acetyl phosphate + CoA  (cytosol)
   Genes: WP_000086718.1 or A1WU_RS03860
   MetaNetX MNXR4502

17. Formate-hydrogen lyase, EC 1.2.1.2, 1.12.1.2
   Formate + H+ -> CO2 + Hydrogen  (cytosol)
   MetaNetX MNXR68996

18. D-lactate dehydrogenase, EC 1.1.2.4
   D-lactate + Ubiquinone-8 -> Pyruvate + Ubiquinol-8  (cytosol)
   Genes: A1WU_RS04940 or WP_016243713.1 or WP_001547748.1 or A1WU_RS08820 or A1WU_RS14645
   MetaNetX MNXR69308

19. L-Citramalyl-CoA hydro-lyase
   (3S)-citramalyl-CoA(5-) <-> H2O + itaconyl-CoA(5-)  (cytosol)
   Genes: A1WU_RS19740

20. aldehyde dehydrogenase (aminoacetaldehyde, nad[c]), EC 1.2.1.3
   Aminoacetaldehyde + H2O + NAD+ <-> Glycine + 2 H+ + NADH  (cytosol)
   Genes: WP_000183976.1 or WP_000153502.1 or WP_000115944.1
   MetaNetX MNXR27865

21. (R)-Acetoin racemase
   (R)-Acetoin <-> (S)-Acetoin  (cytosol)
   Genes: A1WU_RS05680 or A1WU_RS21440 or WP_000816280.1 or WP_016247316.1

22. 2-Oxogluterate synthase, EC 1.2.4.2, 1.8.1.4, 2.3.1.61
   CO2 + NADH + Succinyl-CoA -> 2-Oxoglutarate + CoA + NAD+  (cytosol)
   Genes: A1WU_RS12375 or A1WU_RS12370
   MetaNetX MNXR595

23. alcohol dehydrogenase (glycerol), EC 1.1.1.1
   D-Glyceraldehyde + H+ + NADH <-> Glycerol + NAD+  (cytosol)
   Genes: A1WU_RS20325 or A1WU_RS14050 or WP_000855625.1 or A1WU_RS16380 or WP_001058802.1 or A1WU_RS09710 or A1WU_RS01845
   MetaNetX MNXR68334

24. Lactaldehyde Dehydrogenase, EC 1.2.1.22
   H2O + (S)-lactaldehyde + NAD+ -> 2 H+ + L-lactate + NADH  (cytosol)
   Genes: A1WU_RS20330 or A1WU_RS08670
   Rhea 14280; KEGG R01446; MetaNetX MNXR101018

25. S lactate acetaldehyde lyase formate forming
   L-lactate -> Acetaldehyde + Formate  (cytosol)
   Genes: A1WU_RS16015

26. L-Lactate dehydrogenase, irreversible
   2 Ferricytochrome c + L-lactate -> 2 Ferrocytochrome C + 2 H+ + Pyruvate  (cytosol)
   Genes: A1WU_RS20230

27. L-Lactate dehydrogenase (ubiquinone), EC 1.1.2.3
   L-lactate + Ubiquinone-8 -> Pyruvate + Ubiquinol-8  (cytosol)
   Genes: A1WU_RS20230
   MetaNetX MNXR55668

28. L-Lactate dehydrogenase (menaquinone), EC 1.1.2.3
   L-lactate + Menaquinone 8 -> Menaquinol 8 + Pyruvate  (cytosol)
   Genes: A1WU_RS20230
   MetaNetX MNXR69304

29. Lactaldehyde reductase (glycolaldehyde)
   glycolaldehyde + H+ + NADH <-> 1,2-Ethanediol + NAD+  (cytosol)
   Genes: WP_000013588.1 or A1WU_RS00845
   MetaNetX MNXR14888

30. Malic Enzyme (NADP), EC 1.1.1.40
   L-malate + NADP+ -> CO2 + NADPH + Pyruvate  (cytosol)
   Genes: A1WU_RS02875 or WP_000342642.1
   Rhea 18256; KEGG R00216; MetaNetX MNXR101443

31. Dihydroxyacetone phosphotransferase, EC 2.7.1.121
   glycerone + Phosphoenolpyruvate -> Dihydroxyacetone phosphate + Pyruvate  (cytosol)
   Genes: A1WU_RS10065 or A1WU_RS10065 or A1WU_RS10065 or A1WU_RS10060 or A1WU_RS10065 or A1WU_RS10055
   MetaNetX MNXR1539

32. Methylglyoxal Synthase, EC 4.2.3.3
   Dihydroxyacetone phosphate -> methylglyoxal + phosphate  (cytosol)
   Genes: WP_000424181.1 or A1WU_RS11050
   Rhea 17940; KEGG R01016; MetaNetX MNXR101551

33. phosphoenolpyruvate carboxylase, EC 4.1.1.31
   CO2 + H2O + Phosphoenolpyruvate -> H+ + Oxaloacetate + phosphate  (cytosol)
   Genes: A1WU_RS17960 or WP_001005586.1

34. Pyrophosphate:oxaloacetate carboxy-lyase (transphosphorylating)
   Oxaloacetate + Diphosphate -> CO2 + Phosphoenolpyruvate + phosphate  (cytosol)
   Genes: WP_016247592.1 or A1WU_RS00320
   MetaNetX MNXR6073